One subsystem of AGORA2 Enterococcus faecalis ERV41, a genome-scale metabolic model of Enterococcus faecalis ERV41, version 2.01: 189 reactions and 139 genes.

1. Demand for ATP, Cytosolic
   ATP + H2O -> ADP + H+ + phosphate  (cytosol)

2. DNA replication
   -> DNA replication  (cytosol)
   Genes: (WP_002356013.1 or HMPREF1334_RS07880) and HMPREF1334_RS05390 and HMPREF1334_RS13885 and unknown gene and HMPREF1334_RS17100 and HMPREF1334_RS09950 and HMPREF1334_RS05520 and HMPREF1334_RS09955 and (WP_002379437.1 or HMPREF1334_RS10320) and HMPREF1334_RS10260 and HMPREF1334_RS07875 and (HMPREF1334_RS07855 or WP_002383521.1) and HMPREF1334_RS15110 and (HMPREF1334_RS11010 or HMPREF1334_RS12320) and (WP_002357484.1 or HMPREF1334_RS09795) and HMPREF1334_RS05525 and unknown gene and HMPREF1334_RS05300 and (WP_002361790.1 or WP_002382814.1 or HMPREF1334_RS10400) and (HMPREF1334_RS19145 or HMPREF1334_RS07845 or WP_002368093.1 or WP_002365911.1 or HMPREF1334_RS19025 or WP_002382810.1 or HMPREF1334_RS06165 or WP_000615486.1 or HMPREF1334_RS17640 or WP_002364599.1 or HMPREF1334_RS10865) and (WP_002359210.1 or HMPREF1334_RS07860) and HMPREF1334_RS14955 and HMPREF1334_RS10315

3. Protein biosynthesis
   -> Protein biosynthesis  (cytosol)
   Genes: HMPREF1334_RS05020 and HMPREF1334_RS08370 and HMPREF1334_RS08350 and HMPREF1334_RS08300 and HMPREF1334_RS13675 and (HMPREF1334_RS05155 or HMPREF1334_RS07295 or HMPREF1334_RS14585 or HMPREF1334_RS06530) and HMPREF1334_RS05015 and HMPREF1334_RS11855 and HMPREF1334_RS08295 and HMPREF1334_RS08355 and HMPREF1334_RS0103460 and HMPREF1334_RS08345 and HMPREF1334_RS07715 and HMPREF1334_RS08380 and HMPREF1334_RS08265 and (WP_002383238.1 or HMPREF1334_RS14965) and HMPREF1334_RS08335 and (HMPREF1334_RS15255 or HMPREF1334_RS19635) and (HMPREF1334_RS17080 or HMPREF1334_RS06520 or HMPREF1334_RS17485) and HMPREF1334_RS15385 and HMPREF1334_RS09575 and HMPREF1334_RS08255 and HMPREF1334_RS13550 and HMPREF1334_RS08385 and HMPREF1334_RS08090 and HMPREF1334_RS08305 and HMPREF1334_RS05090 and HMPREF1334_RS08290 and HMPREF1334_RS08270 and HMPREF1334_RS14015 and HMPREF1334_RS0103670 and HMPREF1334_RS10735 and HMPREF1334_RS05510 and HMPREF1334_RS07840 and HMPREF1334_RS07850 and HMPREF1334_RS05505 and HMPREF1334_RS15000 and HMPREF1334_RS08415 and HMPREF1334_RS13710 and HMPREF1334_RS07305 and HMPREF1334_RS12880 and HMPREF1334_RS04290 and HMPREF1334_RS19405 and HMPREF1334_RS04035 and HMPREF1334_RS14520 and HMPREF1334_RS05500 and (HMPREF1334_RS11275 or HMPREF1334_RS09365) and HMPREF1334_RS16455 and HMPREF1334_RS08420 and (HMPREF1334_RS06225 or HMPREF1334_RS16655) and HMPREF1334_RS08340 and HMPREF1334_RS04220 and HMPREF1334_RS05095 and HMPREF1334_RS05085 and unknown gene and HMPREF1334_RS04405 and HMPREF1334_RS07740 and HMPREF1334_RS08310 and HMPREF1334_RS13145 and HMPREF1334_RS08330 and HMPREF1334_RS13150 and HMPREF1334_RS08315 and HMPREF1334_RS19415 and HMPREF1334_RS0103665 and HMPREF1334_RS07885 and (HMPREF1334_RS08115 or WP_002383881.1) and HMPREF1334_RS08390 and HMPREF1334_RS04415 and HMPREF1334_RS08375 and HMPREF1334_RS14525 and HMPREF1334_RS13705 and HMPREF1334_RS08360 and HMPREF1334_RS08365 and HMPREF1334_RS04215 and (HMPREF1334_RS06515 or HMPREF1334_RS08320 or HMPREF1334_RS14590) and HMPREF1334_RS08325 and HMPREF1334_RS04530

4. RNA transcription
   -> RNA transcription  (cytosol)
   Genes: HMPREF1334_RS14500 and unknown gene and (HMPREF1334_RS07890 or WP_002356011.1) and HMPREF1334_RS15105 and HMPREF1334_RS08260 and HMPREF1334_RS10225 and HMPREF1334_RS12770 and HMPREF1334_RS10395 and HMPREF1334_RS12775 and HMPREF1334_RS14495 and unknown gene and HMPREF1334_RS11850 and HMPREF1334_RS12370

Boundary reactions, cytosol, leaves the system: 2-(Hydroxymethyl)phenol; 4-Hydroxy-benzyl alcohol; 5-deoxyribose; 5-Methylthio-D-ribose; glycolaldehyde; Hydroquinone; Sodium; teichuronic acid (GlcA + GalNac, 45 repeating unit).

Boundary reactions, cytosol, both ways: 4,5-dihydroxy-2,3-pentanedione; Produced biomass; Peptidoglycan polymer (n-1 subunits).

Boundary reactions, extracellular space, both ways: 1,5-Diaminopentane; 2-Oxobutanoate; L-dopa; 4-Aminobenzoate; 4-Amino-5-hydroxymethyl-2-methylpyrimidine; 5-Fluorouracil; 5-Methyltetrahydrofolate; 7-Aminoclonazepam; chenodeoxycholate; Acetate; Acetaldehyde; N-acetyl-D-glucosamine; (R)-Acetoin; Adenine; Adenosine; Adenosylcobalamin; L-alanine; L-alanyl-L-aspartate; L-alanyl-L-glutamine; L-alanyl-L-glutamate; L-alanylglycine; L-alanyl-L-histidine; L-alanyl-L-leucine; L-alanyl-L-threonine; Allantoin; 7-Amino Nitrozepam; L-arabinose; Arbutin; L-arginine; Arsenobetaine; L-asparagine; L-aspartate; Biotin; calcium(2+); Cob(I)alamin; Cob(II)alamin; Cadmium; cellobiose; L-cysteinylglycine; Chloramphenicol; Choline; Cholate; Choline sulfate; Citrate; Chloride; Carbon dioxide; Co2+; L-Carnitine; cytosine; crotonobetaine; Cu2+; L-cysteine; Clonazepam; deoxycholic acid; Gemcitabine; 2,2-Difluorodeoxyuridine; glycochenodeoxycholate; Dopamine; 2-deoxy-D-ribose; Ethanolamine; Ethanol; 5-Fluorocytosine; Fe2+; Fe3+; Ferrichrome; Folate; Formate; D-Fructose; D-Galactose; galactitol; D-Glucosamine; gamma-butyrobetaine; glycocholate; D-glucose; D-gluconate; L-glutamine; L-glutamate; Glycine; Glycyl-L-asparagine; Glycyl-L-aspartate; glycine betaine; Glycerol; Gly-Cys; Glycyl-L-glutamine; Glycyl-L-glutamate; Glycylleucine; Glycyl-L-methionine; Glycylphenylalanine; Glycylproline; Glycyl-L-tyrosine; Guanine; proton; Water; Hydrogen sulfide; Hg2+; L-histidine; Hypoxanthine; L-isoleucine; potassium; Kestose (2 fru, 1 glc inulin-type fructo-oligosaccharide); Kestopentaose (4 fru, 1 glc inulin-type fructo-oligosaccharide); Kestotetraose (3 fru, 1 glc inulin-type fructo-oligosaccharide); D-lactate; L-lactate; Lactulose; Lactose; L-leucine; L-lysine; L-malate; Maltose; Maltohexaose; maltotriose; D-Mannose; D-Methionine; L-methionine; L-methionyl-L-alanine; L-methionine-R-sulfoxide; L-Methionine Sulfoxide; magnesium; Mn2+; D-Mannitol; Menaquinone 7; Menaquinone 8; Sodium; Nicotinate; Nitrosochloramphenicol; Ammonium; NMN; Nitrite; Nitrate; Nitrazepam, Benzalin, Neozepam; O2; Ornithine; Lead; L-phenylalanine; Protoheme; hydrogenphosphate; (R)-Pantothenate; Diphosphate; L-proline; Putrescine; Pyridoxamine; Pyridoxal; Pyridoxine; Pyruvate; Ubiquinone-8; R406; R788 (Fostamatinib); D-ribose; Riboflavin.

Boundary reactions, extracellular space, both ways: Salicin; D-glucitol; L-serine; sulfate; Spermidine; Succinate; Sucrose; Taurine; taurocholate; taurochenodeoxycholate; Taurodeoxycholic acid; 5,6,7,8-Tetrahydrofolate; Thiamin; L-threonine; trimethylamine; Trimethylamine N-oxide; Trehalose; L-tryptophan; Tyramine; L-tyrosine; uracil; L-valine; Xanthine; Zinc.

Genes: WP_002356013.1, HMPREF1334_RS07880, HMPREF1334_RS05390, HMPREF1334_RS13885, HMPREF1334_RS17100, HMPREF1334_RS09950, HMPREF1334_RS05520, HMPREF1334_RS09955, WP_002379437.1, HMPREF1334_RS10320, HMPREF1334_RS10260, HMPREF1334_RS07875, HMPREF1334_RS07855, WP_002383521.1, HMPREF1334_RS15110, HMPREF1334_RS11010, HMPREF1334_RS12320, WP_002357484.1, HMPREF1334_RS09795, HMPREF1334_RS05525, HMPREF1334_RS05300, WP_002361790.1, WP_002382814.1, HMPREF1334_RS10400, HMPREF1334_RS19145, HMPREF1334_RS07845, WP_002368093.1, WP_002365911.1, HMPREF1334_RS19025, WP_002382810.1, HMPREF1334_RS06165, WP_000615486.1, HMPREF1334_RS17640, WP_002364599.1, HMPREF1334_RS10865, WP_002359210.1, HMPREF1334_RS07860, HMPREF1334_RS14955, HMPREF1334_RS10315, HMPREF1334_RS05020, HMPREF1334_RS08370, HMPREF1334_RS08350, HMPREF1334_RS08300, HMPREF1334_RS13675, HMPREF1334_RS05155, HMPREF1334_RS07295, HMPREF1334_RS14585, HMPREF1334_RS06530, HMPREF1334_RS05015, HMPREF1334_RS11855, HMPREF1334_RS08295, HMPREF1334_RS08355, HMPREF1334_RS0103460, HMPREF1334_RS08345, HMPREF1334_RS07715, HMPREF1334_RS08380, HMPREF1334_RS08265, WP_002383238.1, HMPREF1334_RS14965, HMPREF1334_RS08335, HMPREF1334_RS15255, HMPREF1334_RS19635, HMPREF1334_RS17080, HMPREF1334_RS06520, HMPREF1334_RS17485, HMPREF1334_RS15385, HMPREF1334_RS09575, HMPREF1334_RS08255, HMPREF1334_RS13550, HMPREF1334_RS08385, HMPREF1334_RS08090, HMPREF1334_RS08305, HMPREF1334_RS05090, HMPREF1334_RS08290, HMPREF1334_RS08270, HMPREF1334_RS14015, HMPREF1334_RS0103670, HMPREF1334_RS10735, HMPREF1334_RS05510, HMPREF1334_RS07840, HMPREF1334_RS07850, HMPREF1334_RS05505, HMPREF1334_RS15000, HMPREF1334_RS08415, HMPREF1334_RS13710, HMPREF1334_RS07305, HMPREF1334_RS12880, HMPREF1334_RS04290, HMPREF1334_RS19405, HMPREF1334_RS04035, HMPREF1334_RS14520, HMPREF1334_RS05500, HMPREF1334_RS11275, HMPREF1334_RS09365, HMPREF1334_RS16455, HMPREF1334_RS08420, HMPREF1334_RS06225, HMPREF1334_RS16655, HMPREF1334_RS08340, HMPREF1334_RS04220, HMPREF1334_RS05095, HMPREF1334_RS05085, HMPREF1334_RS04405, HMPREF1334_RS07740, HMPREF1334_RS08310, HMPREF1334_RS13145, HMPREF1334_RS08330, HMPREF1334_RS13150, HMPREF1334_RS08315, HMPREF1334_RS19415, HMPREF1334_RS0103665, HMPREF1334_RS07885, HMPREF1334_RS08115, WP_002383881.1, HMPREF1334_RS08390, HMPREF1334_RS04415, HMPREF1334_RS08375, HMPREF1334_RS14525, HMPREF1334_RS13705, HMPREF1334_RS08360, HMPREF1334_RS08365, HMPREF1334_RS04215, HMPREF1334_RS06515, HMPREF1334_RS08320, HMPREF1334_RS14590, HMPREF1334_RS08325, HMPREF1334_RS04530, HMPREF1334_RS14500, HMPREF1334_RS07890, WP_002356011.1, HMPREF1334_RS15105, HMPREF1334_RS08260, HMPREF1334_RS10225, HMPREF1334_RS12770, HMPREF1334_RS10395, HMPREF1334_RS12775, HMPREF1334_RS14495, HMPREF1334_RS11850, HMPREF1334_RS12370

Subsystem: Exchange/demand reaction